A. nidulans genome-scale model (desmondlun/MOST): Reactions with no subsystem (part 2 of 4)
Organism: an organism or community that the file does not name
1102 reactions.

273. Glycerone kinase (226), EC 2.7.1.29
   Glycerone + ATP -> Glycerone phosphate + ADP  (cytoplasm)

274. Fructose-bisphosphate aldolase (21), EC 4.1.2.13
   beta-D-Fructose 1,6-bisphosphate <-> Glycerone phosphate + D-Glyceraldehyde 3-phosphate  (cytoplasm)

275. Triosephosphate isomerase (23), EC 5.3.1.1
   Glycerone phosphate <-> D-Glyceraldehyde 3-phosphate  (cytoplasm)

276. Phosphoketolase (56), EC 4.1.2.9
   D-Xylulose 5-phosphate + Orthophosphate <-> D-Glyceraldehyde 3-phosphate + H2O + Acetyl phosphate  (cytoplasm)

277. Acetate kinase (224), EC 2.7.2.1
   ADP + Acetyl phosphate -> ATP + Acetate  (cytoplasm)

278. Dihydroxyacetone synthase (291), EC 2.2.1.3
   D-Xylulose 5-phosphate + Formaldehyde <-> D-Glyceraldehyde 3-phosphate + Glycerone  (cytoplasm)

279. Glycerol dehydrogenase (233), EC 1.1.1.72
   NADPH + Glycerone -> NADP(+) + Glycerol  (cytoplasm)

280. Glycerol dehydrogenase (227), EC 1.1.1.6
   NAD(+) + Glycerol -> NADH + Glycerone  (cytoplasm)

281. Glycerol dehydrogenase (234), EC 1.1.1.72
   NADPH + Glycerone -> NADP(+) + Glycerol  (cytoplasm)

282. Glycerol dehydrogenase (228), EC 1.1.1.6
   NAD(+) + Glycerol -> NADH + Glycerone  (cytoplasm)

283. Glycerol dehydrogenase (235), EC 1.1.1.72
   NADPH + Glycerone -> NADP(+) + Glycerol  (cytoplasm)

284. Alcohol oxidase (237), EC 1.1.3.13
   Oxygen + Glycerol -> Hydrogen peroxide + D-Glyceraldehyde  (cytoplasm)

285. Glycerol dehydrogenase (229), EC 1.1.1.72
   NADPH + D-Glyceraldehyde -> NADP(+) + Glycerol  (cytoplasm)

286. Alcohol oxidase (238), EC 1.1.3.13
   Oxygen + Glycerol -> Hydrogen peroxide + Glycerone  (cytoplasm)

287. Glycerol dehydrogenase (236), EC 1.1.1.72
   NADPH + Glycerone -> NADP(+) + Glycerol  (cytoplasm)

288. Alcohol dehydrogenase (239), EC 1.1.1.1
   NAD(+) + Glycerol -> NADH + D-Glyceraldehyde  (cytoplasm)

289. Glycerol dehydrogenase (230), EC 1.1.1.72
   NADPH + D-Glyceraldehyde -> NADP(+) + Glycerol  (cytoplasm)

290. Alcohol dehydrogenase (240), EC 1.1.1.1
   NAD(+) + Glycerol -> NADH + D-Glyceraldehyde  (cytoplasm)

291. Glycerol dehydrogenase (231), EC 1.1.1.72
   NADPH + D-Glyceraldehyde -> NADP(+) + Glycerol  (cytoplasm)

292. Alcohol dehydrogenase (241), EC 1.1.1.1
   NAD(+) + Glycerol -> NADH + D-Glyceraldehyde  (cytoplasm)

293. Glycerol dehydrogenase (232), EC 1.1.1.72
   NADPH + D-Glyceraldehyde -> NADP(+) + Glycerol  (cytoplasm)

294. Alcohol dehydrogenase (242), EC 1.1.1.1
   NAD(+) + Glycerol -> NADH + D-Glyceraldehyde  (cytoplasm)

295. Glycerol kinase (243), EC 2.7.1.30
   Glycerol + ATP -> sn-Glycerol 3-phosphate + ADP  (cytoplasm)

296. Glycerol 3-phosphate phosphatase (248), EC 3.1.3.21
   H2O + sn-Glycerol 3-phosphate -> Orthophosphate + Glycerol  (cytoplasm)

297. Glycerol kinase (244), EC 2.7.1.30
   Glycerol + ATP -> sn-Glycerol 3-phosphate + ADP  (cytoplasm)

298. Glycerol-3-phosphate acyltransferase (935), EC 2.3.1.15
   sn-Glycerol 3-phosphate + 0.0148 Eicosanoic acid-[acp] + 0.1805 Octadecatrienoic acid-[acp] + 0.9546 Linolenoyl-[acp] + 0.4377 Oleoyl-[acp] + 0.2765 Stearoyl-[acp] + 0.1355 Heptadecanoic acid-[acp] + 0.0991 Hexadecadienoic acid-[acp] + 0.139 Hexadecenoyl-[acp] + 0.7732 Hexadecanoyl-[acp] + 0.1052 Tetradecenoyl-[acp] + 0.0835 Myristoyl-[acp] + 0.0798 Dodecanoyl-[acp] -> Acyl-sn-glycerol 3-phosphate + Acyl-carrier protein  (cytoplasm)

299. Fatty-acyl-CoA synthase (905), EC 4.2.1.61, 1.3.1.9, 2.3.1.38, 2.3.1.39, 3.1.2.14, 2.3.1.86, 2.3.1.85, 1.1.1.100, 2.3.1.41
   Malonyl-CoA + Acyl-carrier protein <-> Malonyl-[acp] + CoA  (cytoplasm)

300. Fatty-acyl-CoA synthase (906), EC 4.2.1.61, 1.3.1.9, 2.3.1.38, 2.3.1.39, 3.1.2.14, 2.3.1.86, 2.3.1.85, 1.1.1.100, 2.3.1.41
   Malonyl-CoA + Acyl-carrier protein <-> Malonyl-[acp] + CoA  (cytoplasm)

301. Fatty-acyl-CoA synthase (907), EC 4.2.1.61, 1.3.1.9, 2.3.1.38, 2.3.1.39, 3.1.2.14, 2.3.1.86, 2.3.1.85, 1.1.1.100, 2.3.1.41
   Malonyl-CoA + Acyl-carrier protein <-> Malonyl-[acp] + CoA  (cytoplasm)

302. B-Ketoacyl-ACP synthase (912), EC 6.4.1.2, 6.3.4.1, 2.3.1.85, 1.1.1.100, 2.3.1.41, 4.2.1.61
   8 NADPH + 4 Malonyl-[acp] + Acyl-[acp] -> 8 NADP(+) + 4 CO2 + Decanoyl-[acp] + 4 Acyl-carrier protein  (cytoplasm)

303. Fatty-acyl-CoA synthase (908), EC 4.2.1.61, 1.3.1.9, 2.3.1.38, 2.3.1.39, 3.1.2.14, 2.3.1.86
   Acyl-carrier protein + Acetyl-CoA <-> CoA + Acyl-[acp]  (cytoplasm)

304. Fatty-acyl-CoA synthase (909), EC 4.2.1.61, 1.3.1.9, 2.3.1.38, 2.3.1.39, 3.1.2.14, 2.3.1.86
   Acyl-carrier protein + Acetyl-CoA <-> CoA + Acyl-[acp]  (cytoplasm)

305. Fatty-acyl-CoA synthase (910), EC 4.2.1.61, 1.3.1.9, 2.3.1.38, 2.3.1.39, 3.1.2.14, 2.3.1.86
   Acyl-carrier protein + Acetyl-CoA <-> CoA + Acyl-[acp]  (cytoplasm)

306. B-Ketoacyl-ACP synthase (913), EC 6.4.1.2, 6.3.4.1, 2.3.1.85, 1.1.1.100, 2.3.1.41, 4.2.1.61
   10 NADPH + 5 Malonyl-[acp] + Acyl-[acp] -> 10 NADP(+) + 5 CO2 + Dodecanoyl-[acp] + 5 Acyl-carrier protein  (cytoplasm)

307. Glycerol-3-phosphate acyltransferase (936), EC 2.3.1.15
   Glycerone phosphate + 0.0148 Eicosanoic acid-[acp] + 0.1805 Octadecatrienoic acid-[acp] + 0.9546 Linolenoyl-[acp] + 0.4377 Oleoyl-[acp] + 0.2765 Stearoyl-[acp] + 0.1355 Heptadecanoic acid-[acp] + 0.0991 Hexadecadienoic acid-[acp] + 0.139 Hexadecenoyl-[acp] + 0.7732 Hexadecanoyl-[acp] + 0.1052 Tetradecenoyl-[acp] + 0.0835 Myristoyl-[acp] + 0.0798 Dodecanoyl-[acp] -> Acyldihydroxyacetone phosphate + Acyl-carrier protein  (cytoplasm)

308. Acylglycerone-phosphate reductase (937), EC 1.1.1.101
   NADPH + Acyldihydroxyacetone phosphate -> NADP(+) + Acyl-sn-glycerol 3-phosphate  (cytoplasm)

309. 1-Acylglycerol-3-phosphate acyltransferase (939), EC 2.3.1.51
   0.0148 Eicosanoic acid-[acp] + 0.1805 Octadecatrienoic acid-[acp] + 0.9546 Linolenoyl-[acp] + 0.4377 Oleoyl-[acp] + 0.2765 Stearoyl-[acp] + 0.1355 Heptadecanoic acid-[acp] + 0.0991 Hexadecadienoic acid-[acp] + 0.139 Hexadecenoyl-[acp] + 0.7732 Hexadecanoyl-[acp] + 0.1052 Tetradecenoyl-[acp] + 0.0835 Myristoyl-[acp] + 0.0798 Dodecanoyl-[acp] + Acyl-sn-glycerol 3-phosphate -> Phosphatidate + Acyl-carrier protein  (cytoplasm)

310. CDP-diacylglycerol synthetase (941), EC 2.7.7.41
   Phosphatidate + CTP <-> Pyrophosphate + CDPdiacylglycerol  (cytoplasm)

311. Phosphatidylserine synthase (942), EC 2.7.8.8
   L-Serine + CDPdiacylglycerol <-> Phosphatidylserine + CMP  (cytoplasm)

312. Phosphatidylserine decarboxylase (944), EC 4.1.1.65
   Phosphatidylserine -> Phosphatidylethanolamine + CO2  (cytoplasm)

313. Phosphatidylethanolamine N-methyltransferase (948), EC 2.1.1.17
   S-Adenosyl-L-methionine + Phosphatidylethanolamine -> S-Adenosyl-L-homocysteine + Phosphatidyl-N-methylethanolamine  (cytoplasm)

314. Methylene-fatty-acyl-phospholipid synthase. (949), EC 2.1.1.16
   S-Adenosyl-L-methionine + Phosphatidyl-N-methylethanolamine -> S-Adenosyl-L-homocysteine + Phosphatidyl-N-dimethylethanolamine  (cytoplasm)

315. Methylene-fatty-acyl-phospholipid synthase. (950), EC 2.1.1.16
   S-Adenosyl-L-methionine + Phosphatidyl-N-dimethylethanolamine -> S-Adenosyl-L-homocysteine + Phosphatidylcholine  (cytoplasm)

316. Phospholipases (977), EC 3.1.1.4, 3.1.1.32
   Phosphatidylcholine -> Lysophosphatidylcholine + 0.0148 Eicosanoic acid-[acp] + 0.1805 Octadecatrienoic acid-[acp] + 0.9546 Linolenoyl-[acp] + 0.4377 Oleoyl-[acp] + 0.2765 Stearoyl-[acp] + 0.1355 Heptadecanoic acid-[acp] + 0.0991 Hexadecadienoic acid-[acp] + 0.139 Hexadecenoyl-[acp] + 0.7732 Hexadecanoyl-[acp] + 0.1052 Tetradecenoyl-[acp] + 0.0835 Myristoyl-[acp] + 0.0798 Dodecanoyl-[acp]  (cytoplasm)

317. 1-acylglycerol-3-phosphate acyltransferase (1036), EC 2.3.1.20
   Diacylglycerol + 0.02 Eicosanoic acid-[acp] + 0.1051 Octadecatrienoic acid-[acp] + 1.087 Linolenoyl-[acp] + 1.2429 Oleoyl-[acp] + 0.086 Stearoyl-[acp] + 0.0039 Heptadecanoic acid-[acp] + 0.0276 Hexadecadienoic acid-[acp] + 0.0681 Hexadecenoyl-[acp] + 0.5161 Hexadecanoyl-[acp] + 0.0081 Pentadecanoic acid-[acp] + 0.0407 Tetradecenoyl-[acp] + 0.0444 Myristoyl-[acp] + 0.0821 Dodecanoyl-[acp] -> Triacylglycerol + Acyl-carrier protein  (cytoplasm)

318. Triacylglycerol lipase (1037), EC 3.1.1.3
   Triacylglycerol + H2O -> Diacylglycerol + 0.02 Eicosanoic acid-[acp] + 0.1051 Octadecatrienoic acid-[acp] + 1.087 Linolenoyl-[acp] + 1.2429 Oleoyl-[acp] + 0.086 Stearoyl-[acp] + 0.0039 Heptadecanoic acid-[acp] + 0.0276 Hexadecadienoic acid-[acp] + 0.0681 Hexadecenoyl-[acp] + 0.5161 Hexadecanoyl-[acp] + 0.0081 Pentadecanoic acid-[acp] + 0.0407 Tetradecenoyl-[acp] + 0.0444 Myristoyl-[acp] + 0.0821 Dodecanoyl-[acp]  (cytoplasm)

319. 3-Hydroxypalmitoyl-[acyl-carrier-protein] dehydratase (921), EC 4.2.1.61
   (3R)-3-Hydroxypalmitoyl-[acp] <-> Hexadecenoyl-[acp]  (cytoplasm)

320. 3-Hydroxypalmitoyl-[acyl-carrier-protein] dehydratase (922), EC 4.2.1.61
   (3R)-3-Hydroxypalmitoyl-[acp] <-> Hexadecenoyl-[acp]  (cytoplasm)

321. 3-Hydroxypalmitoyl-[acyl-carrier-protein] dehydratase (923), EC 4.2.1.61
   (3R)-3-Hydroxypalmitoyl-[acp] <-> Hexadecenoyl-[acp]  (cytoplasm)

322. Diacylglycerol cholinephosphotransferase (953), EC 2.7.8.2
   Diacylglycerol + CDPcholine -> Phosphatidylcholine + CMP  (cytoplasm)

323. Ethanolaminephosphotransferase. (956), EC 2.7.8.1
   Diacylglycerol + CDPethanolamine <-> Phosphatidylethanolamine + CMP  (cytoplasm)

324. Phospholipases (978), EC 3.1.1.4, 3.1.1.32
   Phosphatidylethanolamine -> Lysophosphatidylethanolamine + 0.0148 Eicosanoic acid-[acp] + 0.1805 Octadecatrienoic acid-[acp] + 0.9546 Linolenoyl-[acp] + 0.4377 Oleoyl-[acp] + 0.2765 Stearoyl-[acp] + 0.1355 Heptadecanoic acid-[acp] + 0.0991 Hexadecadienoic acid-[acp] + 0.139 Hexadecenoyl-[acp] + 0.7732 Hexadecanoyl-[acp] + 0.1052 Tetradecenoyl-[acp] + 0.0835 Myristoyl-[acp] + 0.0798 Dodecanoyl-[acp]  (cytoplasm)

325. Triacylglycerol lipase (1041), EC 3.1.1.3
   H2O + Diacylglycerol -> Monoacylglycerol + 0.02 Eicosanoic acid-[acp] + 0.1051 Octadecatrienoic acid-[acp] + 1.087 Linolenoyl-[acp] + 1.2429 Oleoyl-[acp] + 0.086 Stearoyl-[acp] + 0.0039 Heptadecanoic acid-[acp] + 0.0276 Hexadecadienoic acid-[acp] + 0.0681 Hexadecenoyl-[acp] + 0.5161 Hexadecanoyl-[acp] + 0.0081 Pentadecanoic acid-[acp] + 0.0407 Tetradecenoyl-[acp] + 0.0444 Myristoyl-[acp] + 0.0821 Dodecanoyl-[acp]  (cytoplasm)

326. Triacylglycerol lipase (1042), EC 3.1.1.3
   H2O + Diacylglycerol -> Monoacylglycerol + 0.02 Eicosanoic acid-[acp] + 0.1051 Octadecatrienoic acid-[acp] + 1.087 Linolenoyl-[acp] + 1.2429 Oleoyl-[acp] + 0.086 Stearoyl-[acp] + 0.0039 Heptadecanoic acid-[acp] + 0.0276 Hexadecadienoic acid-[acp] + 0.0681 Hexadecenoyl-[acp] + 0.5161 Hexadecanoyl-[acp] + 0.0081 Pentadecanoic acid-[acp] + 0.0407 Tetradecenoyl-[acp] + 0.0444 Myristoyl-[acp] + 0.0821 Dodecanoyl-[acp]  (cytoplasm)

327. Triacylglycerol lipase (1043), EC 3.1.1.3
   H2O + Diacylglycerol -> Monoacylglycerol + 0.02 Eicosanoic acid-[acp] + 0.1051 Octadecatrienoic acid-[acp] + 1.087 Linolenoyl-[acp] + 1.2429 Oleoyl-[acp] + 0.086 Stearoyl-[acp] + 0.0039 Heptadecanoic acid-[acp] + 0.0276 Hexadecadienoic acid-[acp] + 0.0681 Hexadecenoyl-[acp] + 0.5161 Hexadecanoyl-[acp] + 0.0081 Pentadecanoic acid-[acp] + 0.0407 Tetradecenoyl-[acp] + 0.0444 Myristoyl-[acp] + 0.0821 Dodecanoyl-[acp]  (cytoplasm)

328. Triacylglycerol lipase (1044), EC 3.1.1.3
   H2O + Diacylglycerol -> Monoacylglycerol + 0.02 Eicosanoic acid-[acp] + 0.1051 Octadecatrienoic acid-[acp] + 1.087 Linolenoyl-[acp] + 1.2429 Oleoyl-[acp] + 0.086 Stearoyl-[acp] + 0.0039 Heptadecanoic acid-[acp] + 0.0276 Hexadecadienoic acid-[acp] + 0.0681 Hexadecenoyl-[acp] + 0.5161 Hexadecanoyl-[acp] + 0.0081 Pentadecanoic acid-[acp] + 0.0407 Tetradecenoyl-[acp] + 0.0444 Myristoyl-[acp] + 0.0821 Dodecanoyl-[acp]  (cytoplasm)

329. UDPgalactose:1,2-diacylglycerol 3-beta-D-galactosyltransferase (1045), EC 2.4.1.46
   UDP-galactose + Diacylglycerol <-> UDP + Monogalactosyl diglyceride  (cytoplasm)

330. Galactolipid galactosyltransferase (1046), EC 2.4.1.184
   UDP-galactose + Monogalactosyl diglyceride <-> UDP + Digalactosyl diglyceride  (cytoplasm)

331. Triacylglycerol lipase (1038), EC 3.1.1.3
   Triacylglycerol + H2O -> Diacylglycerol + 0.02 Eicosanoic acid-[acp] + 0.1051 Octadecatrienoic acid-[acp] + 1.087 Linolenoyl-[acp] + 1.2429 Oleoyl-[acp] + 0.086 Stearoyl-[acp] + 0.0039 Heptadecanoic acid-[acp] + 0.0276 Hexadecadienoic acid-[acp] + 0.0681 Hexadecenoyl-[acp] + 0.5161 Hexadecanoyl-[acp] + 0.0081 Pentadecanoic acid-[acp] + 0.0407 Tetradecenoyl-[acp] + 0.0444 Myristoyl-[acp] + 0.0821 Dodecanoyl-[acp]  (cytoplasm)

332. Triacylglycerol lipase (1039), EC 3.1.1.3
   Triacylglycerol + H2O -> Diacylglycerol + 0.02 Eicosanoic acid-[acp] + 0.1051 Octadecatrienoic acid-[acp] + 1.087 Linolenoyl-[acp] + 1.2429 Oleoyl-[acp] + 0.086 Stearoyl-[acp] + 0.0039 Heptadecanoic acid-[acp] + 0.0276 Hexadecadienoic acid-[acp] + 0.0681 Hexadecenoyl-[acp] + 0.5161 Hexadecanoyl-[acp] + 0.0081 Pentadecanoic acid-[acp] + 0.0407 Tetradecenoyl-[acp] + 0.0444 Myristoyl-[acp] + 0.0821 Dodecanoyl-[acp]  (cytoplasm)

333. Triacylglycerol lipase (1040), EC 3.1.1.3
   Triacylglycerol + H2O -> Diacylglycerol + 0.02 Eicosanoic acid-[acp] + 0.1051 Octadecatrienoic acid-[acp] + 1.087 Linolenoyl-[acp] + 1.2429 Oleoyl-[acp] + 0.086 Stearoyl-[acp] + 0.0039 Heptadecanoic acid-[acp] + 0.0276 Hexadecadienoic acid-[acp] + 0.0681 Hexadecenoyl-[acp] + 0.5161 Hexadecanoyl-[acp] + 0.0081 Pentadecanoic acid-[acp] + 0.0407 Tetradecenoyl-[acp] + 0.0444 Myristoyl-[acp] + 0.0821 Dodecanoyl-[acp]  (cytoplasm)

334. Phosphatidylserine decarboxylase (945), EC 4.1.1.65
   Phosphatidylserine -> Phosphatidylethanolamine + CO2  (cytoplasm)

335. Phosphatidylserine decarboxylase (946), EC 4.1.1.65
   Phosphatidylserine -> Phosphatidylethanolamine + CO2  (cytoplasm)

336. Phosphatidylinositol synthase (959), EC 2.7.8.11
   myo-Inositol + CDPdiacylglycerol -> 1-Phosphatidyl-D-myo-inositol + CMP  (cytoplasm)

337. Phosphatidylinositol 3-kinase (960), EC 2.7.1.137
   1-Phosphatidyl-D-myo-inositol + ATP -> 1-Phosphatidyl-1D-myo-inositol 3-phosphate + ADP  (cytoplasm)

338. Phosphatidylinositol 3-kinase (961), EC 2.7.1.137
   1-Phosphatidyl-D-myo-inositol + ATP -> 1-Phosphatidyl-1D-myo-inositol 3-phosphate + ADP  (cytoplasm)

339. Phosphatidylinositol 3-kinase (962), EC 2.7.1.137
   1-Phosphatidyl-D-myo-inositol + ATP -> 1-Phosphatidyl-1D-myo-inositol 3-phosphate + ADP  (cytoplasm)

340. Phosphatidylinositol 3-kinase (963), EC 2.7.1.137
   1-Phosphatidyl-D-myo-inositol + ATP -> 1-Phosphatidyl-1D-myo-inositol 3-phosphate + ADP  (cytoplasm)

341. Phosphatidylinositol 4-kinase (964), EC 2.7.1.67
   1-Phosphatidyl-D-myo-inositol + ATP -> 1-Phosphatidyl-1D-myo-inositol 4-phosphate + ADP  (cytoplasm)

342. Phosphatidylinositol-4-phosphate 5-kinase (966), EC 2.7.1.68
   1-Phosphatidyl-1D-myo-inositol 4-phosphate + ATP -> 1-Phosphatidyl-D-myo-inositol 4,5-bisphosphate + ADP  (cytoplasm)

343. 1-Phosphatidylinositol-4,5-bisphosphate phosphodiesterase (967), EC 3.1.4.11
   1-Phosphatidyl-D-myo-inositol 4,5-bisphosphate -> D-myo-inositol 1,4,5-trisphosphate + Diacylglycerol  (cytoplasm)

344. 1-Phosphatidylinositol-4,5-bisphosphate phosphodiesterase (968), EC 3.1.4.11
   1-Phosphatidyl-D-myo-inositol 4,5-bisphosphate -> D-myo-inositol 1,4,5-trisphosphate + Diacylglycerol  (cytoplasm)

345. Phosphatidylinositol 4-kinase (965), EC 2.7.1.67
   1-Phosphatidyl-D-myo-inositol + ATP -> 1-Phosphatidyl-1D-myo-inositol 4-phosphate + ADP  (cytoplasm)

346. MIP2C synthase (988), EC 2.-.-.-
   1-Phosphatidyl-D-myo-inositol + Ceramide-3 -> Inositol phosphorylceramide  (cytoplasm)

347. MIPC synthase (989)
   Inositol phosphorylceramide + GDPmannose -> Mannose-inositol-P-ceramide  (cytoplasm)

348. MIP2C synthase (990), EC 2.-.-.-
   1-Phosphatidyl-D-myo-inositol + Mannose-inositol-P-ceramide -> Inositol-mannose-P-inositol-P-ceramide  (cytoplasm)

349. Diacylglycerol pyrophosphate phosphatase (972), EC 3.1.3.-, 3.1.3.4
   Phosphatidate -> Orthophosphate + Diacylglycerol  (cytoplasm)

350. Diacylglycerol pyrophosphate phosphatase (973), EC 3.1.3.-, 3.1.3.4
   Phosphatidate -> Orthophosphate + Diacylglycerol  (cytoplasm)

351. Diacylglycerol pyrophosphate phosphatase (974), EC 3.1.3.-, 3.1.3.4
   Phosphatidate -> Orthophosphate + Diacylglycerol  (cytoplasm)

352. D-Xylulose reductase (276), EC 1.1.1.9
   D-Xylose + NADPH <-> Xylitol + NADP(+)  (cytoplasm)

353. D-Xylulose reductase (277), EC 1.1.1.9
   D-Xylose + NADPH <-> Xylitol + NADP(+)  (cytoplasm)

354. D-Xylulose reductase (278), EC 1.1.1.9
   D-Xylose + NADPH <-> Xylitol + NADP(+)  (cytoplasm)

355. Mannitol 2-dehydrogenase (NADP+) (280), EC 1.1.1.138
   NADP(+) + D-Arabitol <-> D-Xylulose + NADPH  (cytoplasm)

356. D-Xylulose reductase (265), EC 1.1.1.9
   D-Xylulose + NADH <-> Xylitol + NAD(+)  (cytoplasm)

357. L-Lactate dehydrogenase (126), EC 1.1.1.27
   NAD(+) + L-Lactate -> Pyruvate + NADH  (cytoplasm)

358. L-Lactate dehydrogenase (127), EC 1.1.1.27
   NAD(+) + L-Lactate -> Pyruvate + NADH  (cytoplasm)

359. L-Lactate dehydrogenase (128), EC 1.1.1.27
   NAD(+) + L-Lactate -> Pyruvate + NADH  (cytoplasm)

360. Succinate-semialdehyde dehydrogenase (NAD(P)+) (135), EC 1.2.1.16
   Succinate semialdehyde + NAD(+) + H2O -> Succinate + NADH  (cytoplasm)

361. Succinate-semialdehyde dehydrogenase (NAD(P)+) (136), EC 1.2.1.16
   Succinate semialdehyde + NAD(+) + H2O -> Succinate + NADH  (cytoplasm)

362. Succinate-semialdehyde dehydrogenase (NAD(P)+) (137), EC 1.2.1.16
   Succinate semialdehyde + NAD(+) + H2O -> Succinate + NADH  (cytoplasm)

363. Succinate-semialdehyde dehydrogenase (NAD(P)+) (138), EC 1.2.1.16
   Succinate semialdehyde + NAD(+) + H2O -> Succinate + NADH  (cytoplasm)

364. Succinate-semialdehyde dehydrogenase (NAD(P)+) (139), EC 1.2.1.16
   Succinate semialdehyde + NAD(+) + H2O -> Succinate + NADH  (cytoplasm)

365. Tartrate dehydrogenase (249), EC 1.1.1.93
   Tartrate + NAD(+) <-> Oxaloglycolate + NADH  (cytoplasm)

366. Tartrate dehydrogenase (250), EC 1.1.1.93
   Tartrate + NAD(+) <-> Oxaloglycolate + NADH  (cytoplasm)

367. D-Xylulose reductase (266), EC 1.1.1.9
   D-Xylulose + NADH <-> Xylitol + NAD(+)  (cytoplasm)

368. D-Arabinose 1-dehydrogenase [NAD(P)+] (282), EC 1.1.1.117
   NAD(+) + D-Arabinose -> NADH + H+ + D-Arabinono-1,4-lactone  (cytoplasm)

369. D-Arabinose 1-dehydrogenase [NAD(P)+] (283), EC 1.1.1.117
   NAD(+) + D-Arabinose -> NADH + H+ + D-Arabinono-1,4-lactone  (cytoplasm)

370. L-Arabinitol 4-dehydrogenase (286), EC 1.1.1.12
   NAD(+) + L-Arabitol <-> NADH + L-Xylulose  (cytoplasm)

371. L-Arabinitol 4-dehydrogenase (287), EC 1.1.1.12
   NAD(+) + L-Arabitol <-> NADH + L-Xylulose  (cytoplasm)

372. L-Arabinitol 4-dehydrogenase (288), EC 1.1.1.12
   NAD(+) + L-Arabitol <-> NADH + L-Xylulose  (cytoplasm)

373. Galactose 1-dehydrogenase (337), EC 1.1.1.48
   NAD(+) + D-Galactose <-> NADH + D-Galactono-1,4-lactone  (cytoplasm)

374. Galactose 1-dehydrogenase (338), EC 1.1.1.48
   NAD(+) + D-Galactose <-> NADH + D-Galactono-1,4-lactone  (cytoplasm)

375. Galactose 1-dehydrogenase (339), EC 1.1.1.48
   NAD(+) + D-Galactose <-> NADH + D-Galactono-1,4-lactone  (cytoplasm)

376. D-Sorbitol dehydrogenase (acceptor) (342), EC 1.1.99.21
   L-Sorbose + NADH <-> D-Sorbitol + NAD(+)  (cytoplasm)

377. Mannitol 2-dehydrogenase (358), EC 1.1.1.67
   NAD(+) + D-Mannitol -> NADH + D-Fructose  (cytoplasm)

378. Hexokinase (349), EC 2.7.1.1
   D-Fructose + ATP -> beta-D-Fructose 6-phosphate + ADP  (cytoplasm)

379. Hexokinase (350), EC 2.7.1.1
   D-Fructose + ATP -> beta-D-Fructose 6-phosphate + ADP  (cytoplasm)

380. Mannitol 2-dehydrogenase (NADP+) (353), EC 1.1.1.138
   NADP(+) + D-Mannitol <-> NADPH + D-Fructose  (cytoplasm)

381. Mannitol 2-dehydrogenase (NADP+) (354), EC 1.1.1.138
   NADP(+) + D-Mannitol <-> NADPH + D-Fructose  (cytoplasm)

382. L-Iditol 2-dehydrogenase (366), EC 1.1.1.14
   NAD(+) + L-Iditol -> L-Sorbose + NADH + H+  (cytoplasm)

383. Mannitol 2-dehydrogenase (NADP+) (355), EC 1.1.1.138
   L-Sorbose + NADPH -> D-Sorbitol + NADP(+)  (cytoplasm)

384. Mannitol 2-dehydrogenase (NADP+) (281), EC 1.1.1.138
   NADP(+) + D-Arabitol <-> D-Xylulose + NADPH  (cytoplasm)

385. D-Xylulose reductase (267), EC 1.1.1.9
   D-Xylulose + NADPH -> Xylitol + NADP(+)  (cytoplasm)

386. D-Arabinose 1-dehydrogenase [NAD(P)+] (284), EC 1.1.1.117
   NADP(+) + D-Arabinose -> NADPH + H+ + D-Arabinono-1,4-lactone  (cytoplasm)

387. D-Arabinose 1-dehydrogenase [NAD(P)+] (285), EC 1.1.1.117
   NADP(+) + D-Arabinose -> NADPH + H+ + D-Arabinono-1,4-lactone  (cytoplasm)

388. Aldehyde reductase (NADP+) (320), EC 1.1.1.21
   NADPH + D-Galactose <-> NADP(+) + Galactitol  (cytoplasm)

389. Aldehyde reductase (NADP+) (321), EC 1.1.1.21
   NADPH + D-Galactose <-> NADP(+) + Galactitol  (cytoplasm)

390. Aldehyde reductase (NADP+) (322), EC 1.1.1.21
   NADPH + D-Galactose <-> NADP(+) + Galactitol  (cytoplasm)

391. Aldehyde reductase (NADP+) (323), EC 1.1.1.21
   NADPH + D-Galactose <-> NADP(+) + Galactitol  (cytoplasm)

392. Aldehyde reductase (NADP+) (324), EC 1.1.1.21
   NADPH + D-Galactose <-> NADP(+) + Galactitol  (cytoplasm)

393. Prephenate dehydrogenase (NADP+) (659), EC 1.3.1.13
   Prephenate + NADP(+) -> NADPH + CO2 + 3-(4-Hydroxyphenyl)pyruvate  (cytoplasm)

394. Aromatic-amino-acid transaminase (660), EC 2.6.1.57
   L-Glutamate + 3-(4-Hydroxyphenyl)pyruvate -> L-Tyrosine + 2-Oxoglutarate  (cytoplasm)

395. Aromatic-amino-acid transaminase (661), EC 2.6.1.57
   L-Glutamate + 3-(4-Hydroxyphenyl)pyruvate -> L-Tyrosine + 2-Oxoglutarate  (cytoplasm)

396. 4-Hydroxyphenylpyruvate dioxygenase (682), EC 1.13.11.27
   Oxygen + 3-(4-Hydroxyphenyl)pyruvate -> Homogentisate + CO2  (cytoplasm)

397. Homogentisate 1,2-dioxygenase (683), EC 1.13.11.5
   Oxygen + Homogentisate -> maleylacetoacetate  (cytoplasm)

398. Maleyl-acetoacetate isomerase (684), EC 5.2.1.2
   maleylacetoacetate -> 4-Fumarylacetoacetate  (cytoplasm)

399. Fumarylacetoacetase (685), EC 3.7.1.2
   4-Fumarylacetoacetate -> Fumarate + Acetoacetate  (cytoplasm)

400. Argininosuccinate lyase (521), EC 4.3.2.1
   N-(L-Arginino)succinate <-> Fumarate + L-Arginine  (cytoplasm)

401. Arginase (530), EC 3.5.3.1
   L-Arginine -> Urea + L-Ornithine  (cytoplasm)

402. Ornithine carbamoyltransferase (517), EC 2.1.3.3
   L-Ornithine + Carbamoyl phosphate -> Orthophosphate + L-Citrulline  (cytoplasm)

403. Arginosuccinate synthetase (520), EC 6.3.4.5
   L-Citrulline + ATP + L-Aspartate <-> Pyrophosphate + N-(L-Arginino)succinate + AMP  (cytoplasm)

404. Ornithine decarboxylase (522), EC 4.1.1.17
   L-Ornithine -> Putrescine + CO2  (cytoplasm)

405. Putrescine aminopropyltransferase (524), EC 2.5.1.16
   S-Adenosyl-L-methionine + Putrescine -> Spermidine + 5'-Methylthioadenosine  (cytoplasm)

406. Spermine synthase (525), EC 2.5.1.22
   Spermidine + S-Adenosylmethioninamine -> Spermine + 5'-Methylthioadenosine  (cytoplasm)

407. Diamine transaminase (698), EC 2.6.1.29
   Spermine + Acetyl-CoA -> CoA + N1-Acetylspermine  (cytoplasm)

408. Polyamine oxidase (699), EC 1.5.3.11
   Oxygen + N1-Acetylspermine -> Hydrogen peroxide + N1-Acetylspermidine + 3-Aminopropanal  (cytoplasm)

409. Polyamine oxidase (696), EC 1.5.3.11
   Oxygen + N1-Acetylspermidine -> Hydrogen peroxide + N-Acetylputrescine + 3-Aminopropanal  (cytoplasm)

410. Polyamine oxidase (697), EC 1.5.3.11
   Oxygen + N-Acetylputrescine -> Hydrogen peroxide + 4-Aminobutyraldehyde + 3-Aminopropanal  (cytoplasm)

411. Diamine transaminase (695), EC 2.6.1.29
   Spermidine + Acetyl-CoA -> CoA + N1-Acetylspermidine  (cytoplasm)

412. Allantoicase (756), EC 3.5.3.4
   Allantoate <-> Urea + (-)-Ureidoglycolate  (cytoplasm)

413. Ureidoglycolate hydrolase (757), EC 3.5.3.19
   (-)-Ureidoglycolate <-> 2 NH3 + Glyoxylate + CO2  (cytoplasm)

414. Urea carboxylase (1096), EC 6.3.4.6
   Urea + CO2 + ATP <-> Urea-1-carboxylate + Orthophosphate + ADP  (cytoplasm)

415. Allophanate hydrolase (1097), EC 3.5.1.54
   Urea-1-carboxylate -> 2 NH3 + 2 CO2  (cytoplasm)

416. Arginyl-tRNA synthetase (531), EC 6.1.1.19
   tRNA(Arg) + ATP + L-Arginine -> Pyrophosphate + AMP + L-Arginyl-tRNA(Arg)  (cytoplasm)

417. 5'-phosphoribosyl-4-(N-succinocarboxamide)-5-aminoimidazole lyase (745), EC 4.3.2.2
   N6-(1,2-Dicarboxyethyl)-AMP <-> Fumarate + AMP  (cytoplasm)

418. 3-Hydroxy-3-methylglutaryl-coenzyme A (HMG-CoA) reductase isozyme (996), EC 1.1.1.34
   2 NADP(+) + (R)-Mevalonate + CoA <-> 2 NADPH + (S)-3-Hydroxy-3-methylglutaryl-CoA  (cytoplasm)

419. 3-Hydroxy-3-methylglutaryl coenzyme A synthase (995), EC 4.1.3.5
   (S)-3-Hydroxy-3-methylglutaryl-CoA + CoA <-> Acetyl-CoA + Acetoacetyl coenzyme A  (cytoplasm)

420. Acetyl-CoA C-acetyltransferase (882), EC 2.3.1.9
   2 Acetyl-CoA <-> CoA + Acetoacetyl coenzyme A  (cytoplasm)

421. Acetyl-CoA C-acetyltransferase (883), EC 2.3.1.9
   2 Acetyl-CoA <-> CoA + Acetoacetyl coenzyme A  (cytoplasm)

422. Acetyl-CoA C-acetyltransferase (884), EC 2.3.1.9
   2 Acetyl-CoA <-> CoA + Acetoacetyl coenzyme A  (cytoplasm)

423. Homoserine O-trans-acetylase (640), EC 2.3.1.31
   L-Homoserine + Acetyl-CoA <-> O-Acetyl-L-homoserine + CoA  (cytoplasm)

424. O-Acetylhomoserine (thiol)-lyase (641), EC 4.2.99.10
   O-Acetyl-L-homoserine + Methanethiol -> L-Methionine + Acetate  (cytoplasm)

425. Cysteine synthase (642), EC 2.5.1.47
   O-Acetyl-L-homoserine + H2S -> L-Homocysteine + Acetate  (cytoplasm)

426. Cystathionine beta-synthase (573), EC 4.2.1.22
   L-Serine + L-Homocysteine -> L-Cystathionine  (cytoplasm)

427. Cystathionine-b-lyase (635), EC 4.4.1.8
   L-Cystathionine -> Pyruvate + NH3 + L-Homocysteine  (cytoplasm)

428. Cystathionine beta-synthase (574), EC 4.2.1.22
   L-Serine + L-Homocysteine -> L-Cystathionine  (cytoplasm)

429. Cystathionine gamma-lyase (639), EC 4.4.1.1
   L-Cystathionine -> 2-Oxobutanoate + NH3 + L-Cysteine  (cytoplasm)

430. Cystathionine beta-synthase (575), EC 4.2.1.22
   L-Serine + L-Homocysteine -> L-Cystathionine  (cytoplasm)

431. Vitamin B12-(cobalamin)-independent methionine synthase (637), EC 2.1.1.14
   5-Methyltetrahydropteroyltri-L-glutamate + L-Homocysteine -> Tetrahydropteroyltri-L-glutamate + L-Methionine  (cytoplasm)

432. Peptide alpha-N-acetyltransferase (722), EC 2.3.1.88
   Peptide + Acetyl-CoA -> CoA + Nalpha-Acetylpeptide  (cytoplasm)

433. Acetyl-CoA carboxylase / Biotin carboxylase (902), EC 6.4.1.2, 6.3.4.14
   CO2 + ATP + Acetyl-CoA <-> Orthophosphate + Malonyl-CoA + ADP  (cytoplasm)

434. Acetyl-CoA carboxylase / Biotin carboxylase (903), EC 6.4.1.2, 6.3.4.14
   CO2 + ATP + Acetyl-CoA <-> Orthophosphate + Malonyl-CoA + ADP  (cytoplasm)

435. Acetyl-CoA carboxylase / Biotin carboxylase (904), EC 6.4.1.2, 6.3.4.14
   CO2 + ATP + Acetyl-CoA <-> Orthophosphate + Malonyl-CoA + ADP  (cytoplasm)

436. Fatty acid synthase/Polyketide syntase (1057)
   Oxygen + 9 Malonyl-CoA + Acetyl-CoA -> Norsolorinic acid  (cytoplasm)

437. Norsolorinic acid reductase (1059), EC 1.1.1.-
   Norsolorinic acid + NADPH + H+ -> NADP(+) + Averantin  (cytoplasm)

438. Sterigmatocystin biosynthesis P450 monooxygenase (1061), EC 1.14.-.-
   Oxygen + NADPH + H+ + Averantin -> NADP(+) + 5-Hydroxyaverantin + H2O  (cytoplasm)

439. Unknown (1064)
   S-Adenosyl-L-methionine + NAD(+) + 5-Hydroxyaverantin -> NADH + H+ + Averufin  (cytoplasm)

440. Putative sterigmatocystin biosynthesis protein stcO (1065)
   Oxygen + Averufin -> Versiconal hemiacetal acetate + H2O  (cytoplasm)

441. Putative sterigmatocystin biosynthesis lipase/esterase STCI (1068)
   Versiconal hemiacetal acetate + H2O -> Versiconal + S-Adenosyl-L-methionine  (cytoplasm)

442. S-Adenosylmethionine decarboxylase (523), EC 4.1.1.50
   S-Adenosyl-L-methionine <-> S-Adenosylmethioninamine + CO2  (cytoplasm)

443. HNRNP arginine N-methyltransferase (605), EC 2.1.1.-
   S-Adenosyl-L-methionine + L-Histidine -> S-Adenosyl-L-homocysteine + N(pai)-Methyl-L-histidine  (cytoplasm)

444. Diphthine synthase (645), EC 2.1.1.98
   S-Adenosyl-L-methionine + 2-(3-Carboxy-3-aminopropyl)-L-histidine -> S-Adenosyl-L-homocysteine + 2-[3-Carboxy-3-(methylammonio)propyl]-L-histidine  (cytoplasm)

445. S-adenosyl-methionine delta-24-sterol-C-methyltransferase (1029), EC 2.1.1.41
   Zymosterol + S-Adenosyl-L-methionine -> S-Adenosyl-L-homocysteine + Fecosterol  (cytoplasm)

446. C-8 sterol isomerase (1030)
   Fecosterol -> Episterol  (cytoplasm)

447. C-4 sterol methyl oxidase (1031), EC 1.3.3.2
   Oxygen + NADPH + Episterol -> NADP(+) + Ergosta-5,7,24(28)-trienol  (cytoplasm)

448. C-22 sterol desaturase (1033), EC 1.14.14.-
   Oxygen + NADPH + Ergosta-5,7,24(28)-trienol -> NADP(+) + Ergosta-5,7,22,24(28)-tetraenol  (cytoplasm)

449. C-4 sterol methyl oxidase (1034), EC 1.3.1.71
   NADPH + Ergosta-5,7,22,24(28)-tetraenol -> NADP(+) + Ergosterol  (cytoplasm)

450. 3-Hydroxy-3-methylglutaryl-coenzyme A (HMG-CoA) reductase isozyme (997), EC 1.1.1.34
   2 NADP(+) + (R)-Mevalonate + CoA <-> 2 NADPH + (S)-3-Hydroxy-3-methylglutaryl-CoA  (cytoplasm)

451. Squalene monooxygenase (1008), EC 1.14.99.7
   Squalene + Oxygen + NADP(+) -> (S)-2,3-Epoxysqualene + NADPH  (cytoplasm)

452. 2,3-Oxidosqualene-lanosterol cyclase (1009), EC 5.4.99.7
   (S)-2,3-Epoxysqualene -> Lanosterol  (cytoplasm)

453. 2,3-Oxidosqualene-lanosterol cyclase (1010), EC 5.4.99.7
   (S)-2,3-Epoxysqualene -> Lanosterol  (cytoplasm)

454. Sulfite reductase (1091), EC 1.8.7.1
   3 NADPH + Sulfite + 3 H+ <-> 3 NADP(+) + H2S + 3 H2O  (cytoplasm)

455. Cysteine synthase (539), EC 2.5.1.47
   H2S + O-Acetyl-L-serine -> L-Cysteine + Acetate  (cytoplasm)

456. C-4 sterol methyl oxidase (1035), EC 1.3.1.71
   NADPH + Ergosta-5,7,22,24(28)-tetraenol -> NADP(+) + Ergosterol  (cytoplasm)

457. C-4 sterol methyl oxidase (1032), EC 1.3.3.2
   Oxygen + NADPH + Episterol -> NADP(+) + Ergosta-5,7,24(28)-trienol  (cytoplasm)

458. Demethylsterigmatocystin 6-O-methyltransferase (1075), EC 2.1.1.109
   S-Adenosyl-L-methionine + Demethylsterigmatocystin -> Sterigmatocystin + S-Adenosyl-L-homocysteine  (cytoplasm)

459. Demethylsterigmatocystin 6-O-methyltransferase (1077), EC 2.1.1.110
   Sterigmatocystin + S-Adenosyl-L-methionine -> S-Adenosyl-L-homocysteine + O-methylsterigmatocystin  (cytoplasm)

460. O-Methylsterigmatocystin oxidoreductase (1079), EC 1.14.1.-
   O-methylsterigmatocystin + Oxygen + NADPH + H+ -> NADP(+) + H2O + Aflatoxin B1  (cytoplasm)

461. O-Methylsterigmatocystin oxidoreductase (1080), EC 1.14.1.-
   O-methylsterigmatocystin + Oxygen + NADPH + H+ -> NADP(+) + H2O + Aflatoxin B1  (cytoplasm)

462. O-Methylsterigmatocystin oxidoreductase (1081), EC 1.14.1.-
   O-methylsterigmatocystin + Oxygen + NADPH + H+ -> NADP(+) + H2O + Aflatoxin B1  (cytoplasm)

463. O-Methylsterigmatocystin oxidoreductase (1082), EC 1.14.1.-
   O-methylsterigmatocystin + Oxygen + NADPH + H+ -> NADP(+) + H2O + Aflatoxin G1  (cytoplasm)

464. O-Methylsterigmatocystin oxidoreductase (1083), EC 1.14.1.-
   O-methylsterigmatocystin + Oxygen + NADPH + H+ -> NADP(+) + H2O + Aflatoxin G1  (cytoplasm)

465. O-Methylsterigmatocystin oxidoreductase (1084), EC 1.14.1.-
   O-methylsterigmatocystin + Oxygen + NADPH + H+ -> NADP(+) + H2O + Aflatoxin G1  (cytoplasm)

466. Demethylsterigmatocystin 6-O-methyltransferase (1076), EC 2.1.1.109
   S-Adenosyl-L-methionine + Dihydrodemethylsterigmatocystin -> S-Adenosyl-L-homocysteine + Dihydrosterigmatocystin  (cytoplasm)

467. Demethylsterigmatocystin 6-O-methyltransferase (1078), EC 2.1.1.110
   S-Adenosyl-L-methionine + Dihydrosterigmatocystin -> S-Adenosyl-L-homocysteine + Dihydro-O-methylsterigmatocystin  (cytoplasm)

468. O-Methylsterigmatocystin oxidoreductase (1085), EC 1.14.1.-
   Oxygen + NADPH + H+ + Dihydro-O-methylsterigmatocystin -> NADP(+) + H2O + Aflatoxin B2  (cytoplasm)

469. O-Methylsterigmatocystin oxidoreductase (1086), EC 1.14.1.-
   Oxygen + NADPH + H+ + Dihydro-O-methylsterigmatocystin -> NADP(+) + H2O + Aflatoxin B2  (cytoplasm)

470. O-Methylsterigmatocystin oxidoreductase (1087), EC 1.14.1.-
   Oxygen + NADPH + H+ + Dihydro-O-methylsterigmatocystin -> NADP(+) + H2O + Aflatoxin B2  (cytoplasm)

471. O-Methylsterigmatocystin oxidoreductase (1088), EC 1.14.1.-
   Oxygen + NADPH + H+ + Dihydro-O-methylsterigmatocystin -> NADP(+) + H2O + Aflatoxin G2  (cytoplasm)

472. O-Methylsterigmatocystin oxidoreductase (1089), EC 1.14.1.-
   Oxygen + NADPH + H+ + Dihydro-O-methylsterigmatocystin -> NADP(+) + H2O + Aflatoxin G2  (cytoplasm)

473. O-Methylsterigmatocystin oxidoreductase (1090), EC 1.14.1.-
   Oxygen + NADPH + H+ + Dihydro-O-methylsterigmatocystin -> NADP(+) + H2O + Aflatoxin G2  (cytoplasm)

474. Versicolorin B synthase (1069)
   Versiconal -> Versicolorin B + H2O  (cytoplasm)

475. Sterigmatocystin biosynthesis P450 monooxygenase (1070), EC 1.14.-.-
   Versicolorin B + NAD(+) -> Versicolorin A + NADH + H+  (cytoplasm)

476. Versicolorin reductase (1071), EC 1.1.-.-
   Versicolorin A + NADPH + H+ -> NADP(+) + H2O + Demethylsterigmatocystin  (cytoplasm)

477. Versicolorin reductase (1072), EC 1.1.-.-
   Versicolorin A + NADPH + H+ -> NADP(+) + H2O + Demethylsterigmatocystin  (cytoplasm)

478. Versicolorin reductase (1073), EC 1.1.-.-
   Versicolorin B + NADPH + H+ -> NADP(+) + H2O + Dihydrodemethylsterigmatocystin  (cytoplasm)

479. Versicolorin reductase (1074), EC 1.1.-.-
   Versicolorin B + NADPH + H+ -> NADP(+) + H2O + Dihydrodemethylsterigmatocystin  (cytoplasm)

480. Sterigmatocystin biosynthesis P450 monooxygenase (1062), EC 1.14.-.-
   Oxygen + NADPH + H+ + Averantin -> NADP(+) + 5-Hydroxyaverantin + H2O  (cytoplasm)

481. Sterigmatocystin biosynthesis P450 monooxygenase (1063), EC 1.14.-.-
   Oxygen + NADPH + H+ + Averantin -> NADP(+) + 5-Hydroxyaverantin + H2O  (cytoplasm)

482. Sterigmatocystin biosynthesis P450 monooxygenase (1066), EC 1.14.-.-
   Oxygen + NADPH + H+ + Averantin -> NADP(+) + 5-Hydroxyaverantin + H2O  (cytoplasm)

483. Sterigmatocystin biosynthesis P450 monooxygenase (1067), EC 1.14.-.-
   Oxygen + NADPH + H+ + Averantin -> NADP(+) + 5-Hydroxyaverantin + H2O  (cytoplasm)

484. Norsolorinic acid reductase (1060), EC 1.1.1.-
   Norsolorinic acid + NADPH + H+ -> NADP(+) + Averantin  (cytoplasm)

485. Fatty acid synthase/Polyketide syntase (1058)
   Oxygen + 9 Malonyl-CoA + Acetyl-CoA -> Norsolorinic acid  (cytoplasm)

486. D-Xylulose reductase (268), EC 1.1.1.9
   D-Xylulose + NADPH -> Xylitol + NADP(+)  (cytoplasm)

487. D-Xylulose reductase (269), EC 1.1.1.9
   D-Xylulose + NADPH -> Xylitol + NADP(+)  (cytoplasm)

488. Xylulokinase (289), EC 2.7.1.17
   D-Xylulose + ATP -> D-Xylulose 5-phosphate + ADP  (cytoplasm)

489. Dihydroxyacetone synthase (292), EC 2.2.1.3
   D-Xylulose 5-phosphate + Formaldehyde <-> D-Glyceraldehyde 3-phosphate + Glycerone  (cytoplasm)

490. Mannitol 2-dehydrogenase (NADP+) (356), EC 1.1.1.138
   L-Sorbose + NADPH -> D-Sorbitol + NADP(+)  (cytoplasm)

491. Mannitol 2-dehydrogenase (NADP+) (357), EC 1.1.1.138
   L-Sorbose + NADPH -> D-Sorbitol + NADP(+)  (cytoplasm)

492. L-Iditol 2-dehydrogenase (367), EC 1.1.1.14
   NAD(+) + L-Iditol -> L-Sorbose + NADH + H+  (cytoplasm)

493. L-Iditol 2-dehydrogenase (368), EC 1.1.1.14
   NAD(+) + L-Iditol -> L-Sorbose + NADH + H+  (cytoplasm)

494. Threonine dehydrogenase (588), EC 1.1.1.103
   L-Threonine + NAD(+) -> NADH + Glycine + Acetate  (cytoplasm)

495. Histidinol dehydrogenase (601), EC 1.1.1.23
   2 NAD(+) + L-Histidinol -> 2 NADH + L-Histidine  (cytoplasm)

496. Arginyl-tRNA synthetase (604), EC 6.1.1.21
   tRNA(His) + L-Histidine + ATP -> Pyrophosphate + L-Histidyl-tRNA(His) + AMP  (cytoplasm)

497. Histidinol dehydrogenase (602), EC 1.1.1.23
   2 NAD(+) + L-Histidinol -> 2 NADH + L-Histidine  (cytoplasm)

498. Beta-IPM (isopropylmalate) dehydrogenase (620), EC 1.1.1.85
   NAD(+) + 2-Isopropylmalate -> 3-Carboxy-4-methyl-2-oxopentanoate + NADH + CO2  (cytoplasm)

499. Beta-IPM (isopropylmalate) dehydrogenase (621), EC 1.1.1.85
   NAD(+) + 2-Isopropylmalate -> 3-Carboxy-4-methyl-2-oxopentanoate + NADH + CO2  (cytoplasm)

500. Quinate 5-dehydrogenase (651), EC 1.1.1.24
   quinate + NAD(+) <-> NADH + 3-Dehydroquinate  (cytoplasm)

501. 3-Dehydroquinate dehydratase (650), EC 4.2.1.10
   3-Dehydroquinate -> 3-Dehydroshikimate  (cytoplasm)

502. Prephenate dehydrogenase (662), EC 1.3.1.12
   Prephenate + NAD(+) -> NADH + CO2 + 3-(4-Hydroxyphenyl)pyruvate  (cytoplasm)

503. Aminomuconate-semialdehyde dehydrogenase (680), EC 1.2.1.32
   NAD(+) + 2-Aminomuconate 6-semialdehyde -> NADH + 2-Aminomuconate  (cytoplasm)

504. 2-Aminomuconate-reductase-rxn (681), EC 1.5.1.-
   NADPH + 2-Aminomuconate -> NH3 + NADP(+) + 2-Oxoadipate  (cytoplasm)

505. Inosine-5'-monophosphate dehydrogenase (746), EC 1.1.1.205
   NAD(+) + IMP -> Xanthosine 5'-phosphate + NADH  (cytoplasm)

506. GMP synthase (glutamine-hydrolysing) (747), EC 6.3.5.2
   Xanthosine 5'-phosphate + L-Glutamine + ATP -> Pyrophosphate + GMP + L-Glutamate + AMP  (cytoplasm)

507. Histidinol-phosphate aminotransferase (599), EC 2.6.1.9
   3-(Imidazol-4-yl)-2-oxopropyl phosphate + L-Glutamate -> L-Histidinol phosphate + 2-Oxoglutarate  (cytoplasm)